A KEGG organism pathway
Organism: Proteus mirabilis CYPV1 (Prokaryotes > Bacteria > Enterobacteria > Proteus)
Derived from the reference map by orthology, which does not show that the pathway is active here.
Only part of this genome's gene assignments is listed here. (part 2 of 3)

## Reaction sequence 12
(3) L-Aspartate 4-semialdehyde <=> L-Homoserine. L-Homoserine + NAD+ <=> L-Aspartate 4-semialdehyde + NADH + H+ (R01773, EC 1.1.1.3). Catalysed by bifunctional aspartokinase / homoserine dehydrogenase 1: thrA; bifunctional aspartokinase / homoserine dehydrogenase 2: metL. Alternatively: L-Homoserine + NADP+ <=> L-Aspartate 4-semialdehyde + NADPH + H+ (R01775, EC 1.1.1.3). Catalysed by bifunctional aspartokinase / homoserine dehydrogenase 1: thrA; bifunctional aspartokinase / homoserine dehydrogenase 2: metL.
(4) L-Homoserine <=> O-Phospho-L-homoserine. ATP + L-Homoserine <=> ADP + O-Phospho-L-homoserine (R01771, EC 2.7.1.39). Catalysed by homoserine kinase: AOB99_02875.
(5) O-Phospho-L-homoserine <=> L-Threonine. O-Phospho-L-homoserine + H2O <=> L-Threonine + Orthophosphate (R01466, EC 4.2.3.1). Catalysed by threonine synthase: AOB99_02880.

## Reaction sequence 13
(1) 3-Methyl-2-oxobutanoic acid + Acetyl-CoA <=> alpha-Isopropylmalate. alpha-Isopropylmalate + CoA <=> Acetyl-CoA + 3-Methyl-2-oxobutanoic acid + H2O (R01213, EC 2.3.3.13). Catalysed by 2-isopropylmalate synthase: AOB99_12245.
(2) alpha-Isopropylmalate <=> (2R,3S)-3-Isopropylmalate. alpha-Isopropylmalate <=> 2-Isopropylmaleate + H2O (R03968, EC 4.2.1.33). Catalysed by 3-isopropylmalate/(R)-2-methylmalate dehydratase large subunit: AOB99_12255; 3-isopropylmalate/(R)-2-methylmalate dehydratase small subunit: leuD (AOB99_12260). Then: (2R,3S)-3-Isopropylmalate <=> 2-Isopropylmaleate + H2O (R04001, EC 4.2.1.33). Catalysed by 3-isopropylmalate/(R)-2-methylmalate dehydratase large subunit: AOB99_12255; 3-isopropylmalate/(R)-2-methylmalate dehydratase small subunit: leuD.
(3) (2R,3S)-3-Isopropylmalate => 4-Methyl-2-oxopentanoate. (2R,3S)-3-Isopropylmalate + NAD+ <=> (2S)-2-Isopropyl-3-oxosuccinate + NADH + H+ (R04426, EC 1.1.1.85). Catalysed by 3-isopropylmalate dehydrogenase: AOB99_12250. Then: 4-Methyl-2-oxopentanoate + CO2 <=> (2S)-2-Isopropyl-3-oxosuccinate (R01652). Non-enzymatic.

## Reaction sequence 14
(1) L-Serine <=> O-Acetyl-L-serine. L-Serine + Acetyl-CoA <=> O-Acetyl-L-serine + CoA (R00586, EC 2.3.1.30). Catalysed by serine O-acetyltransferase: cysE (AOB99_00270), AOB99_00275.
(2) O-Acetyl-L-serine + Hydrogen sulfide <=> L-Cysteine. O-Acetyl-L-serine + Hydrogen sulfide <=> L-Cysteine + Acetate (R00897, EC 2.5.1.47). Catalysed by cysteine synthase: AOB99_11200.

## Reaction sequence 15 (genes listed for only part of it)
(1) Dimethylallyl diphosphate + Isopentenyl diphosphate <=> Geranyl diphosphate. Dimethylallyl diphosphate + Isopentenyl diphosphate <=> Diphosphate + Geranyl diphosphate (R01658, EC 2.5.1.1). Catalysed by farnesyl diphosphate synthase: AOB99_03300.
(2) Geranyl diphosphate + Isopentenyl diphosphate <=> trans,trans-Farnesyl diphosphate. Geranyl diphosphate + Isopentenyl diphosphate <=> Diphosphate + trans,trans-Farnesyl diphosphate (R02003, EC 2.5.1.10). Catalysed by farnesyl diphosphate synthase: AOB99_03300.
(3) trans,trans-Farnesyl diphosphate + Isopentenyl diphosphate <=> Geranylgeranyl diphosphate. Reaction R02061.

## Reaction sequence 16 (genes listed for only part of it)
(1) L-Aspartate <=> 4-Phospho-L-aspartate. Reaction R00480 (AOB99_15010, thrA, metL), as in step 1 of reaction sequence 12.
(2) 4-Phospho-L-aspartate <=> L-Aspartate 4-semialdehyde. Reaction R02291 (AOB99_00050), as in step 2 of reaction sequence 12.
(3) L-Aspartate 4-semialdehyde <=> (2S,4S)-4-Hydroxy-2,3,4,5-tetrahydrodipicolinate. L-Aspartate 4-semialdehyde + Pyruvate <=> (2S,4S)-4-Hydroxy-2,3,4,5-tetrahydrodipicolinate + H2O (R10147, EC 4.3.3.7). Catalysed by 4-hydroxy-tetrahydrodipicolinate synthase: AOB99_09775, AOB99_15930.
(4) (2S,4S)-4-Hydroxy-2,3,4,5-tetrahydrodipicolinate <=> 2,3,4,5-Tetrahydrodipicolinate. 2,3,4,5-Tetrahydrodipicolinate + NAD+ + H2O <=> (2S,4S)-4-Hydroxy-2,3,4,5-tetrahydrodipicolinate + NADH + H+ (R04198, EC 1.17.1.8). Catalysed by 4-hydroxy-tetrahydrodipicolinate reductase: AOB99_02960. Alternatively: 2,3,4,5-Tetrahydrodipicolinate + NADP+ + H2O <=> (2S,4S)-4-Hydroxy-2,3,4,5-tetrahydrodipicolinate + NADPH + H+ (R04199, EC 1.17.1.8). Catalysed by 4-hydroxy-tetrahydrodipicolinate reductase: AOB99_02960.
(5) 2,3,4,5-Tetrahydrodipicolinate <=> LL-2,6-Diaminoheptanedioate. Reaction R07613.
(6) LL-2,6-Diaminoheptanedioate <=> meso-2,6-Diaminoheptanedioate (R02735, EC 5.1.1.7). Catalysed by diaminopimelate epimerase: dapF (AOB99_01115).
(7) meso-2,6-Diaminoheptanedioate <=> L-Lysine. meso-2,6-Diaminoheptanedioate <=> L-Lysine + CO2 (R00451, EC 4.1.1.20). Catalysed by diaminopimelate decarboxylase: AOB99_03935, AOB99_04460.

## Reaction sequence 17 (genes listed for only part of it)
(1) Ammonia <=> L-Glutamine. ATP + L-Glutamate + Ammonia <=> ADP + Orthophosphate + L-Glutamine (R00253, EC 6.3.1.2). Catalysed by glutamine synthetase: glnA (AOB99_15645).
(2) L-Glutamine <=> Carbamoyl phosphate. 2 ATP + L-Glutamine + HCO3- + H2O <=> 2 ADP + Orthophosphate + L-Glutamate + Carbamoyl phosphate (R00575, EC 6.3.5.5). Catalysed by carbamoyl-phosphate synthase large subunit: carB (AOB99_02970); carbamoyl-phosphate synthase small subunit: AOB99_02965.
(3) Carbamoyl phosphate <=> L-Citrulline. Carbamoyl phosphate + L-Ornithine <=> Orthophosphate + L-Citrulline (R01398, EC 2.1.3.3). Catalysed by ornithine carbamoyltransferase: AOB99_01735.
(4) L-Citrulline <=> N-(L-Arginino)succinate. ATP + L-Citrulline + L-Aspartate <=> AMP + Diphosphate + N-(L-Arginino)succinate (R01954, EC 6.3.4.5). Catalysed by argininosuccinate synthase: AOB99_00540.
(5) N-(L-Arginino)succinate <=> L-Arginine. N-(L-Arginino)succinate <=> Fumarate + L-Arginine (R01086, EC 4.3.2.1). Catalysed by argininosuccinate lyase: AOB99_00545.
(6) L-Arginine <=> CO2 + Ammonia. Reaction R13308.

## Reaction sequence 18 (genes listed for only part of it)
(1) L-Valine <=> 3-Methyl-2-oxobutanoic acid. Reaction R01214 (AOB99_00930), as in step 5 of reaction sequence 2.
(2) 3-Methyl-2-oxobutanoic acid <=> 2-Dehydropantoate. 5,10-Methylenetetrahydrofolate + 3-Methyl-2-oxobutanoic acid + H2O <=> Tetrahydrofolate + 2-Dehydropantoate (R01226, EC 2.1.2.11). Catalysed by 3-methyl-2-oxobutanoate hydroxymethyltransferase: panB (AOB99_03775).
(3) 2-Dehydropantoate <=> (R)-Pantoate. (R)-Pantoate + NADP+ <=> 2-Dehydropantoate + NADPH + H+ (R02472, EC 1.1.1.169). Catalysed by 2-dehydropantoate 2-reductase: AOB99_03325.
(4) New starting compound: L-Aspartate <=> beta-Alanine. L-Aspartate <=> beta-Alanine + CO2 (R00489, EC 4.1.1.11, 4.1.1.15). Catalysed by aspartate 1-decarboxylase: AOB99_03765; glutamate decarboxylase: AOB99_08970.
(5) (R)-Pantoate + beta-Alanine <=> Pantothenate. Reaction R02473.

## Reaction sequence 19
(1) Chorismate <=> Prephenate (R01715, EC 5.4.99.5). Catalysed by chorismate mutase / prephenate dehydratase: pheA (AOB99_04695); chorismate mutase / prephenate dehydrogenase: tyrA (AOB99_04685).
(2) Prephenate <=> Phenylpyruvate. Prephenate <=> Phenylpyruvate + H2O + CO2 (R01373, EC 4.2.1.51). Catalysed by chorismate mutase / prephenate dehydratase: pheA.
(3) Phenylpyruvate <=> L-Phenylalanine. L-Phenylalanine + 2-Oxoglutarate <=> Phenylpyruvate + L-Glutamate (R00694, EC 2.6.1.1, 2.6.1.9). Catalysed by aspartate aminotransferase: AOB99_06260; histidinol-phosphate aminotransferase: AOB99_09235.

## Reaction sequence 20 (genes listed for only part of it)
(1) D-Glucose 1-phosphate <=> dTDP-glucose. dTTP + D-Glucose 1-phosphate <=> Diphosphate + dTDP-glucose (R02328, EC 2.7.7.24). Catalysed by glucose-1-phosphate thymidylyltransferase: AOB99_01025.
(2) dTDP-glucose <=> dTDP-4-oxo-6-deoxy-D-glucose. dTDP-glucose <=> dTDP-4-oxo-6-deoxy-D-glucose + H2O (R06513, EC 4.2.1.46). Catalysed by dTDP-glucose 4,6-dehydratase: AOB99_01020.
(3) dTDP-4-oxo-6-deoxy-D-glucose <=> dTDP-4-dehydro-beta-L-rhamnose. Reaction R06514.
(4) dTDP-4-dehydro-beta-L-rhamnose <=> dTDP-L-rhamnose. Reaction R02777.

## Further reactions
- 3-Oxo-OPC8-CoA <=> OPC6-CoA. OPC6-CoA + Acetyl-CoA <=> CoA + 3-Oxo-OPC8-CoA (R07891, EC 2.3.1.16). Catalysed by acetyl-CoA acyltransferase: fadA (AOB99_01995), AOB99_11055.
- 3-Oxo-OPC6-CoA <=> OPC4-CoA. OPC4-CoA + Acetyl-CoA <=> CoA + 3-Oxo-OPC6-CoA (R07895, EC 2.3.1.16). Catalysed by acetyl-CoA acyltransferase: fadA, AOB99_11055.
- 3-Oxo-OPC4-CoA <=> (+)-7-Isojasmonic acid CoA. (+)-7-Isojasmonic acid CoA + Acetyl-CoA <=> CoA + 3-Oxo-OPC4-CoA (R07899, EC 2.3.1.16). Catalysed by acetyl-CoA acyltransferase: fadA, AOB99_11055.
- Acetyl-CoA <=> Acetoacetyl-CoA. 2 Acetyl-CoA <=> CoA + Acetoacetyl-CoA (R00238, EC 2.3.1.16). Catalysed by acetyl-CoA acyltransferase: fadA, AOB99_11055.
- trans-Anhydromevalonate 5-phosphate <=> Isopentenyl phosphate. trans-Anhydromevalonate 5-phosphate <=> Isopentenyl phosphate + CO2 (R12895, EC 4.1.1.126). Catalysed by flavin prenyltransferase: AOB99_10930.
- 2-Phosphoglycolate <=> Glycolate. 2-Phosphoglycolate + H2O <=> Glycolate + Orthophosphate (R01334, EC 3.1.3.18). Catalysed by phosphoglycolate phosphatase: AOB99_16630.
- Hydrogen peroxide <=> Oxygen. 2 Hydrogen peroxide <=> Oxygen + 2 H2O (R00009, EC 1.11.1.6). Catalysed by catalase: AOB99_10690.
- Glycine <=> L-Serine. 5,10-Methylenetetrahydrofolate + Glycine + H2O <=> Tetrahydrofolate + L-Serine (R00945, EC 2.1.2.1). Catalysed by glycine hydroxymethyltransferase: AOB99_11400.
- Hydroxypyruvate <=> D-Glycerate. D-Glycerate + NAD+ <=> Hydroxypyruvate + NADH + H+ (R01388, EC 1.1.1.81). Catalysed by glyoxylate/hydroxypyruvate/2-ketogluconate reductase: AOB99_11780; glyoxylate/hydroxypyruvate reductase: ghrA (AOB99_07490).
- Hydroxypyruvate <=> D-Glycerate. D-Glycerate + NADP+ <=> Hydroxypyruvate + NADPH + H+ (R01392, EC 1.1.1.79, 1.1.1.81). Catalysed by glyoxylate/hydroxypyruvate/2-ketogluconate reductase: AOB99_11780; glyoxylate/hydroxypyruvate reductase: ghrA.
- Glycine <=> Ammonia. Glycine + Tetrahydrofolate + NAD+ <=> 5,10-Methylenetetrahydrofolate + Ammonia + CO2 + NADH + H+ (R01221, EC 1.4.1.27). Catalysed by glycine cleavage system P protein (glycine dehydrogenase): AOB99_11925; dihydrolipoyl dehydrogenase: AOB99_12055; glycine cleavage system T protein (aminomethyltransferase): gcvT (AOB99_11935).
- 3,4-Dihydroxy-L-phenylalanine <=> 4,5-seco-Dopa. 3,4-Dihydroxy-L-phenylalanine + Oxygen <=> 4,5-seco-Dopa (R08836, EC 1.13.11.-). Catalysed by 4,5-DOPA dioxygenase extradiol: AOB99_13705.
- Anthraniloyl-CoA <=> 2-Methylquinolin-4-ol. Anthraniloyl-CoA + 2 Malonyl-CoA <=> 2-Methylquinolin-4-ol + 3 CO2 + 3 CoA (R12049, EC 2.3.1.-). Catalysed by acyl carrier protein: AOB99_15785.
- Indoleglycerol phosphate <=> Indole. Indoleglycerol phosphate <=> Indole + D-Glyceraldehyde 3-phosphate (R02340, EC 4.2.1.20). Catalysed by tryptophan synthase alpha chain: AOB99_08670; tryptophan synthase beta chain: AOB99_08665.
- L-Methionine <=> S-Adenosyl-L-methionine. Orthophosphate + Diphosphate + S-Adenosyl-L-methionine <=> ATP + L-Methionine + H2O (R00177, EC 2.5.1.6). Catalysed by S-adenosylmethionine synthetase: AOB99_12300.
- D-Ornithine + Citrate <=> N5-Citryl-D-ornithine. D-Ornithine + Citrate + ATP <=> N5-Citryl-D-ornithine + AMP + Diphosphate (R12353, EC 6.3.2.58). Catalysed by D-ornithine---citrate ligase: AOB99_03925.
- L-Arogenate <=> L-Phenylalanine. L-Arogenate <=> L-Phenylalanine + H2O + CO2 (R00691, EC 4.2.1.51). Catalysed by chorismate mutase / prephenate dehydratase: pheA.
- L-Glutamate + L-Cysteine => gamma-L-Glutamyl-L-cysteine. ATP + L-Glutamate + L-Cysteine <=> ADP + Orthophosphate + gamma-L-Glutamyl-L-cysteine (R00894, EC 6.3.2.2). Catalysed by glutamate---cysteine ligase: AOB99_04635.
- trans,trans-Farnesyl diphosphate <=> di-trans,poly-cis-Undecaprenyl diphosphate. trans,trans-Farnesyl diphosphate + 8 Isopentenyl diphosphate <=> di-trans,poly-cis-Undecaprenyl diphosphate + 8 Diphosphate (R06447, EC 2.5.1.31). Catalysed by undecaprenyl diphosphate synthase: AOB99_13340.
- trans,trans-Farnesyl diphosphate <=> all-trans-Octaprenyl diphosphate. trans,trans-Farnesyl diphosphate + 5 Isopentenyl diphosphate <=> all-trans-Octaprenyl diphosphate + 5 Diphosphate (R09248, EC 2.5.1.90). Catalysed by octaprenyl-diphosphate synthase: AOB99_01455.
- Acyl-carrier protein + Malonyl-CoA <=> Malonyl-[acyl-carrier protein]. Malonyl-CoA + Acyl-carrier protein <=> CoA + Malonyl-[acyl-carrier protein] (R01626, EC 2.3.1.39). Catalysed by [acyl-carrier-protein] S-malonyltransferase: AOB99_06730, AOB99_15745.
- Acetyl-CoA <=> Malonyl-CoA. ATP + Acetyl-CoA + HCO3- <=> ADP + Orthophosphate + Malonyl-CoA (R00742, EC 6.4.1.2). Catalysed by acetyl-CoA carboxylase, biotin carboxylase subunit: AOB99_02400; acetyl-CoA carboxylase carboxyl transferase subunit alpha: AOB99_08230, AOB99_13285; acetyl-CoA carboxylase carboxyl transferase subunit beta: AOB99_10955; acetyl-CoA/propionyl-CoA/long-chain acyl-CoA carboxylase, biotin carboxylase, biotin carboxyl carrier protein: AOB99_02065.
- Acetaldehyde <=> Acetate. Acetaldehyde + NAD+ + H2O <=> Acetate + NADH + H+ (R00710, EC 1.2.1.3). Catalysed by aldehyde dehydrogenase (NAD+): AOB99_12375.
- Acetate <=> Acetyl-CoA. ATP + Acetate + CoA <=> AMP + Diphosphate + Acetyl-CoA (R00235, EC 6.2.1.1). Catalysed by acetyl-CoA synthetase: AOB99_16665.
- Propanoyl-CoA + Acetyl-CoA <=> 2-Methylacetoacetyl-CoA. Propanoyl-CoA + Acetyl-CoA <=> CoA + 2-Methylacetoacetyl-CoA (R00927, EC 2.3.1.16). Catalysed by acetyl-CoA acyltransferase: fadA, AOB99_11055.
- Malonyl-CoA <=> Dodecanoyl-[acyl-carrier protein]. Malonyl-CoA + Acetyl-CoA <=> Dodecanoyl-[acyl-carrier protein] (R11671). Catalysed by 3-oxoacyl-[acyl-carrier protein] reductase: AOB99_00360, fabG (AOB99_06735), AOB99_15795; enoyl-[acyl-carrier protein] reductase I: AOB99_08845; [acyl-carrier-protein] S-malonyltransferase: AOB99_06730, AOB99_15745.
- L-Aspartate <=> Oxaloacetate. L-Aspartate + 2-Oxoglutarate <=> Oxaloacetate + L-Glutamate (R00355, EC 2.6.1.1). Catalysed by aspartate aminotransferase: AOB99_06260.
- Oxaloacetate <=> Phosphoenolpyruvate. ATP + Oxaloacetate <=> ADP + Phosphoenolpyruvate + CO2 (R00341, EC 4.1.1.49). Catalysed by phosphoenolpyruvate carboxykinase (ATP): AOB99_16550.
- Phosphoenolpyruvate + Glycerone <=> Pyruvate + Glycerone phosphate (R01012, EC 2.7.1.121). Catalysed by phosphoenolpyruvate---glycerone phosphotransferase subunit DhaK: AOB99_08125, AOB99_13995.
- Pyruvate <=> Phosphoenolpyruvate. ATP + Pyruvate + H2O <=> AMP + Phosphoenolpyruvate + Orthophosphate (R00199, EC 2.7.9.2). Catalysed by pyruvate, water dikinase: AOB99_09040.
- Pyruvate <=> Phosphoenolpyruvate. ATP + Pyruvate <=> ADP + Phosphoenolpyruvate (R00200, EC 2.7.1.40). Catalysed by pyruvate kinase: AOB99_07695, AOB99_08960, AOB99_14030.
- Pyruvate <=> Acetyl-CoA. Pyruvate + CoA + NAD+ <=> Acetyl-CoA + CO2 + NADH + H+ (R00209, EC 1.2.1.104). Catalysed by pyruvate dehydrogenase E1 component: aceE (AOB99_12065); dihydrolipoyl dehydrogenase: AOB99_12055; pyruvate dehydrogenase E2 component (dihydrolipoyllysine-residue acetyltransferase): aceF (AOB99_12060).
- 4-Coumarate <=> 4-Hydroxystyrene. 4-Coumarate <=> 4-Hydroxystyrene + CO2 (R02952, EC 4.1.1.102). Catalysed by flavin prenyltransferase: AOB99_10930.
- L-Tyrosine <=> 3-(4-Hydroxyphenyl)pyruvate. L-Tyrosine + 2-Oxoglutarate <=> 3-(4-Hydroxyphenyl)pyruvate + L-Glutamate (R00734, EC 2.6.1.1, 2.6.1.9). Catalysed by aspartate aminotransferase: AOB99_06260; histidinol-phosphate aminotransferase: AOB99_09235.
- Dimethylallyl diphosphate <=> tRNA containing 6-isopentenyladenosine. Dimethylallyl diphosphate + tRNA adenine <=> Diphosphate + tRNA containing 6-isopentenyladenosine (R01122, EC 2.5.1.75). Catalysed by tRNA dimethylallyltransferase: miaA (AOB99_01265).
- Dimethylallyl diphosphate <=> 1-Hydroxy-2-methyl-2-butenyl 4-diphosphate. Dimethylallyl diphosphate + 2 Oxidized ferredoxin + H2O <=> 1-Hydroxy-2-methyl-2-butenyl 4-diphosphate + 2 Reduced ferredoxin + 2 H+ (R08210, EC 1.17.7.4). Catalysed by 4-hydroxy-3-methylbut-2-en-1-yl diphosphate reductase: ispH.
- Menaquinone <=> Menaquinol. Menaquinone + H+ + NADH <=> Menaquinol + NAD+ (R02964, EC 1.6.5.2). Catalysed by NAD(P)H dehydrogenase (quinone): AOB99_06955.
- Phylloquinol <=> Phylloquinone. Phylloquinone + NADH + H+ <=> Phylloquinol + NAD+ (R03816, EC 1.6.5.2). Catalysed by NAD(P)H dehydrogenase (quinone): AOB99_06955.
- (S)-2-Acetolactate <=> (R)-Acetoin. (S)-2-Acetolactate <=> (R)-Acetoin + CO2 (R02948, EC 4.1.1.5). Catalysed by acetolactate decarboxylase: AOB99_07345.
- Diacetyl <=> (S)-Acetoin. Diacetyl + NADH + H+ <=> (S)-Acetoin + NAD+ (R09078, EC 1.1.1.304). Catalysed by meso-butanediol dehydrogenase / (S,S)-butanediol dehydrogenase / diacetyl reductase: AOB99_12285.
- L-Valine <=> 3-Methyl-2-oxobutanoic acid. L-Valine + Pyruvate <=> 3-Methyl-2-oxobutanoic acid + L-Alanine (R01215, EC 2.6.1.66). Catalysed by alanine-synthesizing transaminase: AOB99_10805.
- 2-Oxoglutarate <=> Succinyl-CoA. 2-Oxoglutarate + CoA + NAD+ <=> Succinyl-CoA + CO2 + NADH + H+ (R08549, EC 1.2.1.105). Catalysed by 2-oxoglutarate dehydrogenase E1 component: AOB99_05220; dihydrolipoyl dehydrogenase: AOB99_12055; 2-oxoglutarate dehydrogenase E2 component (dihydrolipoamide succinyltransferase): AOB99_05225.
- L-Glutamate <=> 2-Oxoglutarate. 2 L-Glutamate + NADP+ <=> L-Glutamine + 2-Oxoglutarate + NADPH + H+ (R00114, EC 1.4.1.13). Catalysed by glutamate synthase (NADPH) large chain: gltB (AOB99_02650); glutamate synthase (NADPH) small chain: AOB99_02645.
- L-Glutamate <=> L-Glutamyl 5-phosphate. ATP + L-Glutamate <=> ADP + L-Glutamyl 5-phosphate (R00239, EC 2.7.2.11). Catalysed by glutamate 5-kinase: AOB99_04565.
- L-Glutamate <=> N-Acetyl-L-glutamate. Acetyl-CoA + L-Glutamate <=> CoA + N-Acetyl-L-glutamate (R00259, EC 2.3.1.1). Catalysed by amino-acid N-acetyltransferase: AOB99_13495.
- N-Acetyl-L-glutamate <=> N-Acetyl-L-glutamate 5-phosphate. ATP + N-Acetyl-L-glutamate <=> ADP + N-Acetyl-L-glutamate 5-phosphate (R02649, EC 2.7.2.8). Catalysed by acetylglutamate kinase: AOB99_00535.
- Uroporphyrinogen I <=> Coproporphyrinogen I. Uroporphyrinogen I <=> Coproporphyrinogen I + 4 CO2 (R04972, EC 4.1.1.37). Catalysed by uroporphyrinogen decarboxylase: hemE.
- Heme <=> Heme O. Heme + H2O + trans,trans-Farnesyl diphosphate <=> Heme O + Diphosphate (R07411, EC 2.5.1.141). Catalysed by heme o synthase: AOB99_03340.
- 3-Phospho-D-glycerate <=> 3-Phospho-D-glyceroyl phosphate. ATP + 3-Phospho-D-glycerate <=> ADP + 3-Phospho-D-glyceroyl phosphate (R01512, EC 2.7.2.3). Catalysed by phosphoglycerate kinase: AOB99_03975.
- 3-Phospho-D-glycerate <=> 3-Phosphonooxypyruvate. 3-Phospho-D-glycerate + NAD+ <=> 3-Phosphonooxypyruvate + NADH + H+ (R01513, EC 1.1.1.95). Catalysed by D-3-phosphoglycerate dehydrogenase / 2-oxoglutarate reductase: AOB99_11985.
- L-Serine <=> Pyruvate. L-Serine <=> Pyruvate + Ammonia (R00220, EC 4.3.1.17, 4.3.1.19). Catalysed by L-serine dehydratase: AOB99_05750, AOB99_09995; threonine dehydratase: AOB99_00940.
- L-Serine <=> O-Phospho-L-serine. O-Phospho-L-serine + H2O <=> L-Serine + Orthophosphate (R00582, EC 3.1.3.3). Catalysed by phosphoserine phosphatase: serB (AOB99_14165).
- O-Phospho-L-serine <=> 3-Phosphonooxypyruvate. O-Phospho-L-serine + 2-Oxoglutarate <=> 3-Phosphonooxypyruvate + L-Glutamate (R04173, EC 2.6.1.52). Catalysed by phosphoserine aminotransferase: AOB99_05950.
- L-Serine <=> L-Cysteine. L-Serine + Hydrogen sulfide <=> L-Cysteine + H2O (R00891, EC 4.2.1.22). Catalysed by cystathionine beta-synthase: AOB99_03940.
- L-Serine <=> L-Cystathionine. L-Serine + L-Homocysteine <=> L-Cystathionine + H2O (R01290, EC 4.2.1.22). Catalysed by cystathionine beta-synthase: AOB99_03940.
- L-Cystathionine <=> L-Homocysteine. L-Cystathionine + H2O <=> L-Homocysteine + Ammonia + Pyruvate (R01286, EC 4.4.1.13). Catalysed by cysteine-S-conjugate beta-lyase: AOB99_02995, AOB99_05525; cysteine-S-conjugate beta-lyase: AOB99_08345.
- L-Homocysteine <=> L-Methionine. 5-Methyltetrahydrofolate + L-Homocysteine <=> Tetrahydrofolate + L-Methionine (R00946, EC 2.1.1.13). Catalysed by 5-methyltetrahydrofolate--homocysteine methyltransferase: metH (AOB99_15025).
- 2-(2'-Methylthio)ethylmalic acid <=> 3-(2'-Methylthio)ethylmalic acid (R08620, EC 4.2.1.170). Catalysed by 3-isopropylmalate/(R)-2-methylmalate dehydratase large subunit: AOB99_12255.
- 2-Oxo-5-methylthiopentanoic acid <=> Homomethionine. 2-Oxo-5-methylthiopentanoic acid + L-Amino acid <=> Homomethionine + 2-Oxo acid (R08622, EC 2.6.1.-). Catalysed by branched-chain amino acid aminotransferase: AOB99_00930.
- L-Homocysteine <=> L-Methionine. 5-Methyltetrahydropteroyltri-L-glutamate + L-Homocysteine <=> Tetrahydropteroyltri-L-glutamate + L-Methionine (R04405, EC 2.1.1.14). Catalysed by 5-methyltetrahydropteroyltriglutamate--homocysteine methyltransferase: AOB99_01910.
- D-Glycerate <=> 2-Phospho-D-glycerate. D-Glycerate + ATP <=> 2-Phospho-D-glycerate + ADP (R08572, EC 2.7.1.165). Catalysed by glycerate 2-kinase: AOB99_02300.
- 2-Phospho-D-glycerate <=> Phosphoenolpyruvate. 2-Phospho-D-glycerate <=> Phosphoenolpyruvate + H2O (R00658, EC 4.2.1.11). Catalysed by enolase 1/2/3: eno (AOB99_03865).
- 2-Phospho-D-glycerate <=> 3-Phospho-D-glycerate (R01518, EC 5.4.2.11). Catalysed by 2,3-bisphosphoglycerate-dependent phosphoglycerate mutase: gpmA (AOB99_05330); 2,3-bisphosphoglycerate-dependent phosphoglycerate mutase: AOB99_02850.
- Ammonia <=> Carbamoyl phosphate. ATP + Ammonia + HCO3- <=> ADP + Carbamoyl phosphate + H2O (R00150, EC 2.7.2.2). Catalysed by carbamate kinase: AOB99_12915.
- Ammonia <=> L-Glutamine. L-Glutamine + H2O <=> L-Glutamate + Ammonia (R00256, EC 3.5.1.2, 6.3.5.5). Catalysed by glutaminase: AOB99_04370; carbamoyl-phosphate synthase large subunit: carB; carbamoyl-phosphate synthase small subunit: AOB99_02965.
- L-Proline <=> (S)-1-Pyrroline-5-carboxylate. L-Proline + NAD+ <=> (S)-1-Pyrroline-5-carboxylate + NADH + H+ (R01248, EC 1.5.1.2). Catalysed by pyrroline-5-carboxylate reductase: AOB99_04400.
- L-Proline <=> (S)-1-Pyrroline-5-carboxylate. L-Proline + NADP+ <=> (S)-1-Pyrroline-5-carboxylate + NADPH + H+ (R01251, EC 1.5.1.2). Catalysed by pyrroline-5-carboxylate reductase: AOB99_04400.
- L-Proline <=> (S)-1-Pyrroline-5-carboxylate. L-Proline + Quinone <=> (S)-1-Pyrroline-5-carboxylate + Hydroquinone (R01253, EC 1.5.5.2). Catalysed by RHH-type transcriptional regulator, proline utilization regulon repressor / proline dehydrogenase / delta 1-pyrroline-5-carboxylate dehydrogenase: putA (AOB99_10045).
- ATP + Glycerol <=> ADP + sn-Glycerol 3-phosphate (R00847, EC 2.7.1.30). Catalysed by glycerol kinase: glpK (AOB99_00400).
- Links Glycerol and Glycerone. Glycerol + NAD+ <=> Glycerone + NADH + H+ (R01034, EC 1.1.1.6). Catalysed by glycerol dehydrogenase: gldA (AOB99_02225), AOB99_15065.
- Links D-Glyceraldehyde and D-Glycerate. D-Glyceraldehyde + NAD+ + H2O <=> D-Glycerate + NADH + H+ (R01752, EC 1.2.1.3). Catalysed by aldehyde dehydrogenase (NAD+): AOB99_12375.
- Links Triacylglycerol and 1,2-Diacyl-sn-glycerol. Triacylglycerol + H2O <=> 1,2-Diacyl-sn-glycerol + Fatty acid (R02250, EC 3.1.1.3). Catalysed by triacylglycerol lipase: AOB99_07045.
- CDP-diacylglycerol <=> Phosphatidylserine. CDP-diacylglycerol + L-Serine <=> CMP + Phosphatidylserine (R01800, EC 2.7.8.8). Catalysed by CDP-diacylglycerol---serine O-phosphatidyltransferase: pssA (AOB99_04750).
- Phosphatidylserine <=> Phosphatidylethanolamine. Phosphatidylserine <=> Phosphatidylethanolamine + CO2 (R02055, EC 4.1.1.65). Catalysed by phosphatidylserine decarboxylase: AOB99_01205.
- Phosphatidate <=> CDP-diacylglycerol. CTP + Phosphatidate <=> Diphosphate + CDP-diacylglycerol (R01799, EC 2.7.7.41). Catalysed by phosphatidate cytidylyltransferase: AOB99_12895, AOB99_13335.
- Phosphatidate <=> 1-Acyl-sn-glycerol 3-phosphate. Phosphatidate + CoA <=> 1-Acyl-sn-glycerol 3-phosphate + Acyl-CoA (R02241, EC 2.3.1.51). Catalysed by 1-acyl-sn-glycerol-3-phosphate acyltransferase: AOB99_13660.
- 1,2-Diacyl-sn-glycerol <=> Phosphatidate. ATP + 1,2-Diacyl-sn-glycerol <=> ADP + Phosphatidate (R02240, EC 2.7.1.107). Catalysed by diacylglycerol kinase (ATP): AOB99_14985.

Name of this pathway: Biosynthesis of secondary metabolites - Proteus mirabilis CYPV1
KEGG pathway pvl01110
